glutathione-glutaredoxin redox reactions in an organism or community that the file does not name
Subsystem of L_lactis_310 (DriesClose/Validation-PaRMMoSaHN), a genome-scale metabolic model of an organism or community that the file does not name. It holds 3 reactions.

reaction | equation | compartment | EC | gene rule | PMID
rxn06256_c0: Glutathione:protein-disulfide oxidoreductase | 2 GSH + Insulin ⇌ Oxidized glutathione + Insulin dithiol | cytosol | 1.8.4.2 | - | -
rxn06527_c0: Glutathione:protein-disulfide oxidoreductase | Oxidized glutathione + Protein dithiol ⇌ 2 GSH + Protein disulfide | cytosol | 1.8.4.2 | - | -
rxn08670_c0: glutaredoxin reductase | 2 GSH + glutaredoxin (oxidized) ⇌ Oxidized glutathione + glutaredoxin (reduced) | cytosol | 1.8.4.2 | - | -